One subsystem of AGORA 1.03 Corynebacterium durum F0235, a genome-scale metabolic model of Corynebacterium durum F0235: 28 reactions and 20 genes.

- chorismate + L-glutamine -> 4-amino-4-deoxychorismate + L-glutamate(1-) in the cytosol. 4-amino-4-deoxychorismate synthase (EC 2.6.1.85), no gene assigned.
- 4-amino-4-deoxychorismate -> 4-Aminobenzoate + H+ + pyruvate in the cytosol. 4-aminobenzoate synthase (EC 4.1.3.38), no gene assigned.
- 2-Amino-4-hydroxy-6-hydroxymethyl-7,8-dihydropteridine + 4-Aminobenzoate -> Dihydropteroate + H2O in the cytosol. dihydropteroate synthase, encoded by g.29106.CDS.2002.
- ATP + Dihydropteroate + L-glutamate(1-) -> ADP + 7,8-Dihydrofolate + H+ + phosphate in the cytosol. dihydrofolate synthase (EC 6.3.2.12, 6.3.2.17), encoded by 1035195.3.peg.1756.
- 7,8-Dihydrofolate + NADP+ <-> Folate + NADPH in the cytosol. dihydrofolate reductase, encoded by g.29106.CDS.1232 or g.29106.CDS.815.
- 7,8-Dihydrofolate + H+ + NADPH <-> NADP+ + 5,6,7,8-Tetrahydrofolate in the cytosol. Dihydrofolate Reductase (EC 1.5.1.3), encoded by 1035195.3.peg.1629 or 1035195.3.peg.870.
- ATP + 4 L-glutamate(1-) + 5,6,7,8-Tetrahydrofolate -> pentaglutamyl folate (THF) + ADP + 3 H2O + H+ + phosphate in the cytosol. Folylpolyglutamate Synthetase, encoded by 1035195.3.peg.1756.
- ATP + L-glutamate(1-) + 5,6,7,8-Tetrahydrofolate -> ADP + H+ + phosphate + Tetrahydrofolyl-[Glu](2) in the cytosol. TetrahydrofolateL-glutamate gamma-ligase (ADP-forming) (EC 6.3.2.17), encoded by g.29106.CDS.1383 and g.29106.CDS.1383.
- 5-Formiminotetrahydrofolate + L-glutamate(1-) <-> N-Formimidoyl-L-glutamate + H+ + 5,6,7,8-Tetrahydrofolate in the cytosol. Glutamate formiminotransferase (EC 2.1.2.5) @ Glutamate formyltransferase, encoded by g.29106.CDS.997.
- Glycine + NAD+ + 5,6,7,8-Tetrahydrofolate -> CO2 + 5,10-Methylenetetrahydrofolate + NADH + Ammonium in the cytosol. Glycine Cleavage System (EC 1.4.4.2, 1.8.1.4, 2.1.2.10), encoded by g.29106.CDS.851.
- 5-Methyltetrahydrofolate + NADP+ <-> 2 H+ + 5,10-Methylenetetrahydrofolate + NADPH in the cytosol. methylenetetrahydrofolate reductase NADPH2, encoded by g.29106.CDS.1577.
- 5,10-Methylenetetrahydrofolate + NADP+ <-> 5,10-Methenyltetrahydrofolate + NADPH in the cytosol. Methylenetetrahydrofolate Dehydrogenase (NADP) (EC 1.5.1.5), encoded by g.29106.CDS.2060 and g.29106.CDS.2060.
- 5-formyltetrahydrofolate(2-) + H+ <-> H2O + 5,10-Methenyltetrahydrofolate in the cytosol. aminomethyltransferase, encoded by g.29106.CDS.851.
- H2O + 5,10-Methenyltetrahydrofolate <-> 10-Formyltetrahydrofolate + H+ in the cytosol. Methenyltetrahydrofolate Cyclohydrolase (EC 1.5.1.15, 3.5.4.9), encoded by g.29106.CDS.2060 and g.29106.CDS.2060.
- 10-Formyltetrahydrofolate + ATP + 4 L-glutamate(1-) -> 10-formyltetrahydrofolate-[Glu](5) + ADP + 3 H2O + H+ + phosphate in the cytosol. Folylpolyglutamate Synthetase (10Fthf), encoded by g.29106.CDS.1383 and g.29106.CDS.1383.
- 10-Formyltetrahydrofolate + H2O -> Formate + H+ + 5,6,7,8-Tetrahydrofolate in the cytosol. formyltetrahydrofolate deformylase (EC 3.5.1.10), encoded by g.29106.CDS.576.
- 5-Methyltetrahydrofolate + NAD+ <-> 2 H+ + 5,10-Methylenetetrahydrofolate + NADH in the cytosol. 5-Methyltetrahydrofolate:NAD+ Oxidoreductase / Ec:1.5.1.20, encoded by g.29106.CDS.1577.
- 4-Aminobenzoate + 6-hydroxymethyl-dihydropterin pyrophosphate -> Dihydropteroate + Diphosphate in the cytosol. dihydropteroate synthase (EC 2.5.1.15), encoded by 1035195.3.peg.2296.
- 2-Amino-4-hydroxy-6-hydroxymethyl-7,8-dihydropteridine diphosphate + 4-Aminobenzoate -> Dihydropteroate + Diphosphate in the cytosol. dihydropteroate synthase (EC 2.5.1.15), encoded by g.29106.CDS.2002.
- Dihydroneopterin -> 2-Amino-4-hydroxy-6-hydroxymethyl-7,8-dihydropteridine + glycolaldehyde in the cytosol. dihydroneopterin aldolase, encoded by g.29106.CDS.2541.
- 2-Amino-4-hydroxy-6-hydroxymethyl-7,8-dihydropteridine + ATP -> 2-Amino-4-hydroxy-6-hydroxymethyl-7,8-dihydropteridine diphosphate + AMP + H+ in the cytosol. 2-amino-4-hydroxy-6-hydroxymethyldihydropteridine diphosphokinase, encoded by g.29106.CDS.2199.
- Dihydroneopterin -> 6-hydroxymethyl dihydropterin + glycolaldehyde in the cytosol. dihydroneopterin aldolase, encoded by 1035195.3.peg.2297.
- 6-hydroxymethyl dihydropterin + ATP -> 6-hydroxymethyl-dihydropterin pyrophosphate + AMP + H+ in the cytosol. 6-hydroxymethyl-dihydropterin pyrophosphokinase (EC 2.7.6.3), encoded by 1035195.3.peg.2298.
- 5-formyltetrahydrofolate(2-) + ATP -> ADP + 5,10-Methenyltetrahydrofolate + phosphate in the cytosol. 5-Formethyltetrahydrofolate Cyclo-Ligase (EC 6.3.3.2), encoded by g.29106.CDS.28 or g.29106.CDS.1513.
- GTP + H2O -> Formamidopyrimidine nucleoside triphosphate in the cytosol. GTP 7, 8-8, 9-Dihydrolase (EC 3.5.4.16), encoded by g.29106.CDS.2552.
- Formamidopyrimidine nucleoside triphosphate + H2O -> 2,5-Diaminopyrimidine nucleoside triphosphate + Formate + H+ in the cytosol. Formamidopyrimidine Nucleoside Triphosphate 7, 8-8, 9-Dihydrolase (EC 3.5.4.16), encoded by g.29106.CDS.2552.
- 2,5-Diaminopyrimidine nucleoside triphosphate -> 2,5-Diamino-6-(5-triphosphoryl-3,4-trihydroxy-2-oxopentyl)- amino-4-oxopyrimidine in the cytosol. GTP 7, 8-8, 9-Dihydrolase (EC 3.5.4.16), encoded by g.29106.CDS.2552.
- 7,8-dihydroneopterin 3-triphosphate(4-) + H2O -> 2,5-Diamino-6-(5-triphosphoryl-3,4-trihydroxy-2-oxopentyl)- amino-4-oxopyrimidine in the cytosol. 2-Amino-4-Hydroxy-6- (Erythro-1, 2, 3-Trihydroxypropyl) Dihydropteridine Triphosphate 7, 8-8, 9-Dihydrolase (EC 3.5.4.16), encoded by g.29106.CDS.2552.

Genes: g.29106.CDS.1232, g.29106.CDS.815, 1035195.3.peg.1629, 1035195.3.peg.870, 1035195.3.peg.1756, g.29106.CDS.2541, 1035195.3.peg.2297, g.29106.CDS.2002, 1035195.3.peg.2296, g.29106.CDS.851, g.29106.CDS.1383, g.29106.CDS.28, g.29106.CDS.1513, g.29106.CDS.576, g.29106.CDS.997, g.29106.CDS.2199, 1035195.3.peg.2298, g.29106.CDS.1577, g.29106.CDS.2060, g.29106.CDS.2552

Subsystem: Folate metabolism